SRR9275519.asm1 (Gibbons-Lab/2021_microbiome_course_data): genome-scale metabolic model of an organism or community that the file does not name
File SRR9275519.asm1.xml.gz in the GitHub repository Gibbons-Lab/2021_microbiome_course_data.
Description: This model was built with CarveMe version 1.5.1

The model has 2117 reactions, 1358 metabolites and 541 genes. Metabolites by compartment: cytosol 881, extracellular space 248, periplasm 229.
The model file names no subsystems; reactions are grouped by the subsystem or pathway that their identifiers have in BiGG, VMH, KEGG or MetaCyc, so a group may be only a fragment of its pathway.

Subsystems (reactions, genes):
- Exchange and demand reactions: 248, 0
- Transport, Inner Membrane: 201, 101
- Transport: 173, 117
- Cofactor and Prosthetic Group Biosynthesis: 99, 69
- Alternate Carbon Metabolism: 98, 64
- Nucleotide Salvage Pathway: 95, 41
- Glycerophospholipid metabolism: 88, 9
- Transport, Outer Membrane Porin: 78, 2
- PHAs Metabolism: 68, 2
- Inorganic Ion Transport and Metabolism: 47, 44
- Cell Envelope Biosynthesis: 46, 24
- Transport, extracellular: 44, 27
- Amino Acid Metabolism: 41, 24
- Reactions with no subsystem: 41, 25
- Arginine and proline metabolism: 29, 19
- Purine and Pyrimidine Biosynthesis: 28, 31
- Methionine Metabolism: 27, 15
- Glycolysis / Gluconeogenesis: 26, 29
- Murein Recycling: 22, 9
- Fatty Acid Metabolism: 20, 10
- Tyrosine, Tryptophan, and Phenylalanine Metabolism: 20, 22
- Valine, leucine, and isoleucine metabolism: 18, 17
- Cofactor and Prosthetic Group Metabolism: 18, 15
- Transport, Outer Membrane: 16, 0
- Threonine and Lysine Metabolism: 16, 19
- Histidine metabolism: 14, 11
- Pentose phosphate pathway: 14, 14
- Cysteine Metabolism: 13, 13
- Amino acids and related molecules: 13, 9
- Oxidative Phosphorylation: 13, 15
- Starch and sucrose metabolism: 13, 14
- Folate Metabolism: 13, 12
- Butanoate metabolism: 12, 9
- Citric Acid Cycle: 12, 14
- ATP-driven transport: 12, 17
- Nucleotide Metabolism: 11, 11
- Glycine and Serine Metabolism: 11, 16
- Pyruvate metabolism: 10, 13
- Purine metabolism: 10, 7
- Xenobiotic tolerance: 10, 1
- Carbohydrates and related molecules: 9, 6
- Nitrogen metabolism: 9, 6
- Alternate Carbon and Nitrogen source, Amines and Polyamines Metabolism: 9, 1
- Membrane Lipid Metabolism: 8, 3
- Glycine, serine and threonine metabolism: 8, 6
- Lipid Metabolism: 8, 4
- Polyprenyl Metabolism: 8, 3
- Glutamate metabolism: 8, 15
- Metabolite Repair: 8, 2
- Alanine and Aspartate Metabolism: 7, 11
- Pyrimidine metabolism: 7, 5
- Fatty acid activation: 7, 5
- Mannan Metabolism: 7, 2
- Transport, ABC system: 6, 12
- Pentose and glucuronate interconversions: 6, 4
- Murein Biosynthesis: 6, 5
- Secondary transporters: 6, 3
- Iron uptake and metabolism: 6, 3
- Fructose and mannose metabolism: 5, 3
- Folate biosynthesis: 5, 3
- Valine, leucine and isoleucine degradation: 5, 3
- Aromatic Compounds Degradation, B Ketoadipate pathway: 4, 1
- Lysine metabolism: 4, 3
- Carbohydrate Metabolism: 4, 2
- Sulfur metabolism: 4, 0
- Methylglyoxal Metabolism: 4, 8
- Aromatic Compound degradation: 4, 2
- Redox Metabolism: 4, 2
- Glyoxylate and dicarboxylate metabolism: 4, 3
- Glyoxylate Metabolism: 4, 2
- Sterol Biosynthesis: 4, 1
- Fatty acid synthesis: 4, 1
- Xylan Metabolism: 4, 2
- Vitamins and Cofactor Biosynthesis: 4, 2
- Anaplerotic Reactions: 4, 4
- Thiamine metabolism: 4, 3
- Central Metabolism: 3, 4
- Energy Production and Conversion: 3, 2
- Amino acid metabolism: Valine, Leucine and Isoleucine biosynthesis: 3, 3
- Lysine biosynthesis: 3, 3
- Transport of unknown mechanism: 3, 1
- Purine metabolism (De novo): 3, 4
- Transport, solvent extrusion: 3, 2
- PEP-dependent transporter: 3, 2
- Galactose metabolism: 3, 2
- Inositol phosphate metabolism: 3, 2
- Nucleotides and nucleic acids: 3, 2
- Cell Wall/Membrane/Envelope Metabolism: 3, 2
- Benzoate degradation: 2, 1
- Riboflavin metabolism: 2, 3
- Selenoamino acid metabolism: 2, 2
- Nucleotides: 2, 2
- Stickland Reaction: 2, 3
- Other Amino Acid Metabolism: 2, 3
- One carbon pool by folate: 2, 2
- Alternate Carbon, Ascorbate and Aldarate Metabolism: 2, 1
- NAD Metabolism: 2, 2
- Fatty Acid Degradation: 2, 5
- Lysine degradation: 2, 0
- Glucan Metabolism: 2, 2
- Terpenoid backbone biosynthesis: 2, 1
- Mannitol Metabolism: 2, 1
- Channel-type facilitator: 2, 1
- Biomass and maintenance functions: 2, 1
- TCA cycle: 2, 2
- Inorganic polyphosphates metabolism: 2, 1
- Aminosugar metabolism: 2, 2
- Pantothenate and CoA biosynthesis: 1, 0
- Aminosugars metabolism: 1, 1
- Amino acid metabolism: Cysteine and Methionine metabolism: 1, 2
- IMP Biosynthesis: 1, 2
- Glycerolipid metabolism: 1, 5
- Phenylalanine, tyrosine and tryptophan biosynthesis: 1, 2
- Cofactor and Prosthetic Group Biosynthesis, Pantothenate and CoA Biosynthesis: 1, 1
- Alanine, aspartate and glutamate metabolism: 1, 1
- Cell Envelope Biosynthesis, Cellulose Metabolism: 1, 1
- Cellulose Metabolism: 1, 1
- Carbon metabolism: 1, 0
- Heavy Metal Tolerance: 1, 1
- Pyrimidine catabolism: 1, 2
- Methane metabolism: 1, 1
- Cholesterol metabolism: 1, 2
- Putative Transporters: 1, 1
- Hydrogen production: 1, 0
- Sulfite metabolism: 1, 0
- Citrate cycle (TCA cycle): 1, 1
- Lipids: 1, 1
- Fatty acid elongation: 1, 1
- L-alpha-aminoadipic acid (L-AAA) biosynthesis: 1, 0
- Laminarine Metabolism: 1, 2
- Alternate Carbon: 1, 1
- Cysteine and methionine metabolism: 1, 0
- Cofactor biosynthesis: Folate biosynthesis: 1, 1
- Nicotinate and nicotinamide metabolism: 1, 1
- beta-Alanine metabolism: 1, 1
- Other: 1, 0
- NO3 transport: 1, 0
- Ubiquinone and other terpenoid-quinone biosynthesis: 1, 0
- ORN transport: 1, 1
- Vitamin B6 metabolism: 1, 0
- Phenylalanine metabolism: 1, 0
- Pyruvate metabolism/TCA Reactions: 1, 1
- Calvin cycle/Pentose phosphate pathway: 1, 1
- Propanoate metabolism: 1, 2
- CoA Biosynthesis: 1, 1
- Translation: 1, 2
- Raffinose Metabolism: 1, 1
- Alternate Carbon source: 1, 1
- Oxidoreduction of electron transfer metabolites: 1, 1
- Phosphate and sulfur: 1, 0
- Thiamin Biosynthesis: 1, 1
- Tryptophan metabolism: 1, 4
- Peptidoglycan Metabolism: 1, 1
- Coenzymes and prosthetic groups: 1, 0

Biomass reaction Biomass reaction: 0.000223 10-Formyltetrahydrofolate + 0.513689 L-Alanine + 0.000223 S-Adenosyl-L-methionine + 0.295792 L-Arginine + 0.241055 L-Asparagine + 0.241055 L-Aspartate + 54.1248 ATP + 0.005205 Calcium + 0.005205 Chloride + 0.000576 Coenzyme A + 0.0001 Co2+ + 0.133508 CTP + 0.000709 Copper + 0.09158 L-Cysteine + 0.026166 DATP + 0.027017 DCTP + 0.027017 DGTP + 0.026166 DTTP + 0.000223 Flavin adenine dinucleotide oxidized + 0.006715 Fe2+ + 0.007808 Iron (Fe3+) + 0.26316 L-Glutamine + 0.26316 L-Glutamate + 0.612638 Glycine + 0.215096 GTP + 48.6015 H2O + 0.094738 L-Histidine + 0.290529 L-Isoleucine + 0.195193 Potassium + 0.450531 L-Leucine + 0.343161 L-Lysine + 0.153686 L-Methionine + 0.008675 Magnesium + 0.000223 5,10-Methylenetetrahydrofolate + 0.000691 Manganese + 0.0001 Menaquinol 8 + 0.001831 Nicotinamide adenine dinucleotide + 0.000447 Nicotinamide adenine dinucleotide phosphate + 0.185265 L-Phenylalanine + 0.221055 L-Proline + 0.000223 Pyridoxal 5'-phosphate + 0.000223 Riboflavin C17H20N4O6 + 0.215792 L-Serine + 0.004338 Sulfate + 0.000223 5,6,7,8-Tetrahydrofolate + 0.000223 Thiamine diphosphate + 0.253687 L-Threonine + 0.056843 L-Tryptophan + 0.137896 L-Tyrosine + 0.1 Undecaprenyl-diphospho-N-acetylmuramoyl-(N-acetylglucosamine)-L-ala-D-glu-meso-2,6-diaminopimeloyl-D-ala-D-ala + 0.144104 UTP + 0.423162 L-Valine + 0.000341 Zinc => 53.95 ADP + 53.95 H+ + 53.9457 Phosphate + 0.773903 Diphosphate